Path2Models BMID000000142207: Terpenoid backbone biosynthesis
Organism: Anabaena sp. 90
18 reactions and 12 genes.
The model assigns no subsystems; reactions are grouped by the KEGG pathway of their KEGG reaction, so a group may be only a fragment of its pathway. Arrows are two-way because the pipeline did not curate directions.

1. 1-Deoxy-D-xylulose-5-phosphate pyruvate-lyase (carboxylating) (MNXR1819_i), EC 2.2.1.7
   H(+) + pyruvate + D-glyceraldehyde 3-phosphate ⇌ CO(2) + 1-deoxy-D-xylulose 5-phosphate(2-)  (intracellular)
   Genes: ANA_C13408

2. 1-Deoxy-D-xylulose-5-phosphate isomeroreductase (MNXR1818_i), EC 1.1.1.267
   H(+) + NADPH + 1-deoxy-D-xylulose 5-phosphate(2-) ⇌ 2-C-methyl-D-erythritol 4-phosphate(2-) + NADP(+)  (intracellular)
   Genes: ANA_C10167

3. CTP: 2-C-Methyl-D-erythritol 4-phosphate cytidylyltransferase (MNXR3483_i), EC 2.7.7.60
   H(+) + diphosphate(3-) + 4-CDP-2-C-methyl-D-erythritol(2-) ⇌ H(+) + 2-C-methyl-D-erythritol 4-phosphate(2-) + CTP(3-)  (intracellular)
   Genes: ANA_C20097

4. dimethyallyl diphosphate:NADP+ oxidoreductase (MNXR57608_i), EC 1.17.1.2
   Dimethylallyl diphosphate + H2O + NADP(+) ⇌ H(+) + NADPH + 1-hydroxy-2-methyl-2-(E)-butenyl 4-diphosphate  (intracellular)
   Genes: ANA_C11504

5. (E)-4-hydroxy-3-methylbut-2-en-1-yl-diphosphate:oxidized ferredoxin oxidoreductase (hydrating) (MNXR57061_i), EC 1.17.7.1
   H(+) + 2-C-methyl-D-erythritol 2,4-cyclic diphosphate(2-) + 2 reduced ferredoxin ⇌ 2 oxidized ferredoxin + H2O + 1-hydroxy-2-methyl-2-(E)-butenyl 4-diphosphate  (intracellular)
   Genes: ANA_C10964

6. R08210 (MNXR55241_i), EC 1.17.1.2
   Dimethylallyl diphosphate + H2O + NAD(+) ⇌ H(+) + NADH(2-) + 1-hydroxy-2-methyl-2-(E)-butenyl 4-diphosphate  (intracellular)
   Genes: ANA_C11504

7. isopentenyl-diphosphate:NAD(P)+ oxidoreductase (MNXR57060_i), EC 1.17.1.2
   H2O + NADP(+) + Isopentenyl diphosphate ⇌ H(+) + NADPH + 1-hydroxy-2-methyl-2-(E)-butenyl 4-diphosphate  (intracellular)
   Genes: ANA_C11504

8. isopentenyl-diphosphate:NAD+ oxidoreductase (MNXR55660_i), EC 1.17.1.2
   H2O + NAD(+) + Isopentenyl diphosphate ⇌ H(+) + NADH(2-) + 1-hydroxy-2-methyl-2-(E)-butenyl 4-diphosphate  (intracellular)
   Genes: ANA_C11504

9. geranylgeranyl reductase (MNXR56321_i), EC 1.3.1.83
   H(+) + Geranylgeranyl diphosphate + 3 NADPH ⇌ 3 NADP(+) + Phytyl diphosphate  (intracellular)
   Genes: ANA_C12069

10. ATP:4-(Cytidine 5'-diphospho)-2-C-methyl-D-erythritol 2-phosphotransferase (MNXR1102_i), EC 2.7.1.148
   H(+) + 4-CDP-2-C-methyl-D-erythritol 2-phosphate + ADP ⇌ 4-CDP-2-C-methyl-D-erythritol(2-) + ATP  (intracellular)
   Genes: ANA_C13149

11. 2-Phospho-4-(cytidine 5'-diphospho)-2-C-methyl-D-erythritol CMP-lyase (cyclizing) (MNXR3474_i), EC 4.6.1.12
   4-CDP-2-C-methyl-D-erythritol 2-phosphate ⇌ 2-C-methyl-D-erythritol 2,4-cyclic diphosphate(2-) + CMP  (intracellular)
   Genes: ANA_C11927

12. Isopentenyl-diphosphate delta3-delta2-isomerase (MNXR55657_i), EC 5.3.3.2
   Dimethylallyl diphosphate ⇌ Isopentenyl diphosphate  (intracellular)
   Genes: ANA_C20596

13. GPPSYN-RXN (MNXR55238_i), EC 2.5.1.1, 2.5.1.10, 2.5.1.29
   Dimethylallyl diphosphate + Isopentenyl diphosphate ⇌ Geranyl diphosphate + diphosphate(3-)  (intracellular)
   Genes: ANA_C11221

14. Geranyl-diphosphate:isopentenyl-diphosphate geranyltrans-transferase (MNXR55607_i), EC 2.5.1.1, 2.5.1.10, 2.5.1.29
   Geranyl diphosphate + Isopentenyl diphosphate ⇌ diphosphate(3-) + Farnesyl diphosphate  (intracellular)
   Genes: ANA_C11221

15. (2E,6E)-farnesyl-diphosphate:isopentenyl-diphosphate cistransferase (adding 8 isopentenyl units) (MNXR55990_i), EC 2.5.1.31
   Farnesyl diphosphate + 8 Isopentenyl diphosphate ⇌ 8 diphosphate(3-) + Undecaprenyl diphosphate  (intracellular)
   Genes: ANA_C20371

16. trans,trans-Farnesyl-diphosphate:isopentenyl-diphosphate farnesyltranstransferase (MNXR55435_i), EC 2.5.1.29
   Farnesyl diphosphate + Isopentenyl diphosphate ⇌ diphosphate(3-) + Geranylgeranyl diphosphate  (intracellular)
   Genes: ANA_C11221

17. geranylgeranyl-diphosphate:isopentenyl-diphosphate transtransferase (adding 5 isopentenyl units) (MNXR57408_i), EC 2.5.1.85
   H(+) + Geranylgeranyl diphosphate + 5 Isopentenyl diphosphate ⇌ 5 diphosphate(3-) + Solanesyl diphosphate  (intracellular)
   Genes: ANA_C12807

18. geranyl-diphosphate:isopentenyl-diphosphate transtransferase (adding 7 isopentenyl units) (MNXR57407_i), EC 2.5.1.84
   H(+) + Geranyl diphosphate + 7 Isopentenyl diphosphate ⇌ 7 diphosphate(3-) + Solanesyl diphosphate  (intracellular)
   Genes: ANA_C12807

Genes: ANA_C13408, ANA_C10167, ANA_C20097, ANA_C13149, ANA_C11927, ANA_C10964, ANA_C11504, ANA_C20596, ANA_C11221, ANA_C20371, ANA_C12069, ANA_C12807